Exchange and demand reactions in Streptococcus pyogenes Alab49
Subsystem of 487215.4 (emmamglass/Bacterial_Pathogens_GENRE_Database), a genome-scale metabolic model of Streptococcus pyogenes Alab49. It holds 44 reactions.

Boundary reactions, extracellular, both ways: K+; fe3; Mg; Ca2+; Tetrathionate; Manganese(IV) oxide; FADH2; 3MOP; Na+; TPP; carboxymycobactin-T--R8-carbon--final-carbon-is-carboxyl-group; Co3+; Dethiobiotin; Sulfite; methymenaquinol 7; H+; mql7; H2O; L-Alanine; L-Arginine; L-Asparagine; L-Aspartate; L-Cysteine; L-Glutamine; L-Glutamate; Glycine; L-Histidine; L-Isoleucine; L-Leucine; L-Lysine; L-Methionine; L-Phenylalanine; L-Proline; L-Serine; L-Threonine; L-Tryptophan; L-Tyrosine; L-Valine; D-Glucose; Co2+; Mn2+; Fe2+; Cl-.

Boundary reactions, cytosol, leaves the system: Biomass.